Fatty acid biosynthesis in an organism or community that the file does not name
Subsystem of ModelinRefCondition_mgdg161_c (bgoli/cbmpy-dev), a genome-scale metabolic model of an organism or community that the file does not name. It holds 30 reactions.
The model file names no subsystems; reactions are grouped by the subsystem or pathway that their identifiers have in BiGG, VMH, KEGG or MetaCyc, so a group may be only a fragment of its pathway.

- 2 H+ + O2 + Octadecanoyl-ACP (n-C18_0ACP) + 2 Reduced ferredoxin => 2 H2O + cis-octadec-9-enoyl-[acyl-carrier protein] (n-C18_1) + 2 Oxidized ferredoxin in the cytosol. stearoyl-CoA desaturase (delta-9 desaturase), no gene assigned.
- cis-octadec-9-enoyl-[acyl-carrier protein] (n-C18_1) + Glycerol 3-phosphate => acyl carrier protein + 1-octadec-9-enoyl-sn-glycerol 3-phosphate in the cytosol. glycerol-3-phosphate acyltransferase (C18_1), no gene assigned.
- 1-octadec-9-enoyl-sn-glycerol 3-phosphate + cis-octadec-9-enoyl-[acyl-carrier protein] (n-C18_1) => acyl carrier protein + 1,2-dioctadec-9-enoyl-sn-glycerol 3-phosphate in the cytosol. 1-octadec-enoyl-sn-glycerol 3-phosphate O-acyltransferase (n-C18_1), no gene assigned.
- H+ + 1,2-dioctadec-9-enoyl-sn-glycerol 3-phosphate + CTP => Diphosphate + CDP-1,2-dioctadec-9-enoylglycerol in the cytosol. CDP-diacylglycerol synthetase (n-C18_1), no gene assigned.
- CDP-1,2-dioctadec-9-enoylglycerol + Glycerol 3-phosphate => H+ + CMP + Phosphatidylglycerophosphate (dioctadec-9-enoyl, n-C18_1) in the cytosol. Phosphatidylglycerol synthase (n-C18_1), no gene assigned.
- H2O + Phosphatidylglycerophosphate (dioctadec-9-enoyl, n-C18_1) => Phosphate + Phosphatidylglycerol (dioctadec-9-enoyl, n-C18_1) in the cytosol. phosphatidylglycerol phosphate phosphatase (n-C18_1), no gene assigned.
- 2 H+ + O2 + cis-octadec-9-enoyl-[acyl-carrier protein] (n-C18_1) + 2 Reduced ferredoxin => 2 H2O + linoleoyl-ACP (n-C18_2ACP) + 2 Oxidized ferredoxin in the cytosol. stearoyl-CoA desaturase (delta-12 desaturase), no gene assigned.
- 2 H+ + O2 + linoleoyl-ACP (n-C18_2ACP) + 2 Reduced ferredoxin => 2 H2O + G-linolenoilACP + 2 Oxidized ferredoxin in the cytosol. stearoyl-CoA desaturase (delta-6 desaturase), no gene assigned.
- 1-octadec-6-9-12trienoyl-sn-glycerol 3-phosphate + G-linolenoilACP => acyl carrier protein + 1,2-dioctadec-6-9-12-trienoyl-sn-glycerol 3-phosphate in the cytosol. 1-octadec-enoyl-sn-glycerol 3-phosphate O-acyltransferase (n-C18_3), no gene assigned.
- H+ + 1,2-dioctadec-6-9-12-trienoyl-sn-glycerol 3-phosphate + CTP => Diphosphate + CDP-1,2-dioctadec-6-9-12-trienoylglycerol in the cytosol. CDP-diacylglycerol synthetase (n-C18_3), no gene assigned.
- CDP-1,2-dioctadec-6-9-12-trienoylglycerol + Glycerol 3-phosphate => H+ + CMP + Phosphatidylglycerophosphate (dioctadec-6-9-12-trienoyl, n-C18_3) in the cytosol. Phosphatidylglycerol synthase (n-C18_3), no gene assigned.
- H2O + Phosphatidylglycerophosphate (dioctadec-6-9-12-trienoyl, n-C18_3) => Phosphate + Phosphatidylglycerol (dioctadec-6-9-12-trienoyl, n-C18_3) in the cytosol. phosphatidylglycerol phosphate phosphatase (n-C18_3), no gene assigned.
- G-linolenoilACP + Glycerol 3-phosphate => acyl carrier protein + 1-octadec-6-9-12trienoyl-sn-glycerol 3-phosphate in the cytosol. glycerol-3-phosphate acyltransferase (C18_4), no gene assigned.
- 1-octadec-9-12-dienoyl-sn-glycerol 3-phosphate + linoleoyl-ACP (n-C18_2ACP) => acyl carrier protein + 1,2-dioctadec-9-12-dienoyl-sn-glycerol 3-phosphate in the cytosol. 1-octadec-enoyl-sn-glycerol 3-phosphate O-acyltransferase (n-C18_2), no gene assigned.
- H+ + 1,2-dioctadec-9-12-dienoyl-sn-glycerol 3-phosphate + CTP => Diphosphate + CDP-1,2-dioctadec-9-12-dienoylglycerol in the cytosol. CDP-diacylglycerol synthetase (n-C18_2), no gene assigned.
- CDP-1,2-dioctadec-9-12-dienoylglycerol + Glycerol 3-phosphate => H+ + CMP + Phosphatidylglycerophosphate (dioctadec-9-12-dienoyl, n-C18_2) in the cytosol. Phosphatidylglycerol synthase (n-C18_2), no gene assigned.
- H2O + Phosphatidylglycerophosphate (dioctadec-9-12-dienoyl, n-C18_2) => Phosphate + Phosphatidylglycerol (dioctadec-9-12-dienoyl, n-C18_2) in the cytosol. phosphatidylglycerol phosphate phosphatase (n-C18_2), no gene assigned.
- 2 H+ + O2 + linoleoyl-ACP (n-C18_2ACP) + 2 Reduced ferredoxin => 2 H2O + 2 Oxidized ferredoxin + A-lineloyl-ACP (n-C18_3ACP) in the cytosol. stearoyl-CoA desaturase (delta-15 desaturase), no gene assigned.
- A-lineloyl-ACP (n-C18_3ACP) + Glycerol 3-phosphate => acyl carrier protein + 1-octadec-9-12-15-trienoyl-sn-glycerol 3-phosphate in the cytosol. glycerol-3-phosphate acyltransferase (C18_3), no gene assigned.
- A-lineloyl-ACP (n-C18_3ACP) + 1-octadec-9-12-15-trienoyl-sn-glycerol 3-phosphate => acyl carrier protein + 1,2-dioctadec-9-12-15-trienoyl-sn-glycerol 3-phosphate in the cytosol. 1-octadec-enoyl-sn-glycerol 3-phosphate O-acyltransferase (n-C18_3), no gene assigned.
- H+ + 1,2-dioctadec-9-12-15-trienoyl-sn-glycerol 3-phosphate + CTP => Diphosphate + CDP-1,2-dioctadec-9-12-15-trienoylglycerol in the cytosol. CDP-diacylglycerol synthetase (n-C18_3), no gene assigned.
- CDP-1,2-dioctadec-9-12-15-trienoylglycerol + Glycerol 3-phosphate => H+ + CMP + Phosphatidylglycerophosphate (dioctadec-9-12-15-trienoyl, n-C18_3) in the cytosol. Phosphatidylglycerol synthase (n-C18_3), no gene assigned.
- H2O + Phosphatidylglycerophosphate (dioctadec-9-12-15-trienoyl, n-C18_3) => Phosphate + Phosphatidylglycerol (dioctadec-9-12-15-trienoyl, n-C18_3) in the cytosol. phosphatidylglycerol phosphate phosphatase (n-C18_3), no gene assigned.
- 2 H+ + O2 + 2 Reduced ferredoxin + A-lineloyl-ACP (n-C18_3ACP) => 2 H2O + OctadecatetraenoilACP + 2 Oxidized ferredoxin in the cytosol. stearoyl-CoA desaturase (delta-6 desaturase), no gene assigned.
- OctadecatetraenoilACP + Glycerol 3-phosphate => acyl carrier protein + 1-octadec-6-9-12-15-tetraenoyl-sn-glycerol 3-phosphate in the cytosol. glycerol-3-phosphate acyltransferase (C18_3), no gene assigned.
- 1-octadec-6-9-12-15-tetraenoyl-sn-glycerol 3-phosphate + OctadecatetraenoilACP => acyl carrier protein + 1,2-dioctadec-6-9-12-15-tetraenoyl-sn-glycerol 3-phosphate in the cytosol. 1-octadec-enoyl-sn-glycerol 3-phosphate O-acyltransferase (n-C18_4), no gene assigned.
- H+ + 1,2-dioctadec-6-9-12-15-tetraenoyl-sn-glycerol 3-phosphate + CTP => Diphosphate + CDP-1,2-dioctadec-6-9-12-15-tetraenoylglycerol in the cytosol. CDP-diacylglycerol synthetase (n-C18_4), no gene assigned.
- CDP-1,2-dioctadec-6-9-12-15-tetraenoylglycerol + Glycerol 3-phosphate => H+ + CMP + Phosphatidylglycerophosphate (dioctadec-6-9-12-15-tetraenoyl, n-C18_4) in the cytosol. Phosphatidylglycerol synthase (n-C18_4), no gene assigned.
- H2O + Phosphatidylglycerophosphate (dioctadec-6-9-12-15-tetraenoyl, n-C18_4) => Phosphate + Phosphatidylglycerol (dioctadec-6-9-12-15-tetraenoyl, n-C18_4) in the cytosol. phosphatidylglycerol phosphate phosphatase (n-C18_4), no gene assigned.
- linoleoyl-ACP (n-C18_2ACP) + Glycerol 3-phosphate => acyl carrier protein + 1-octadec-9-12-dienoyl-sn-glycerol 3-phosphate in the cytosol. glycerol-3-phosphate acyltransferase (C18_2), no gene assigned.